One subsystem of Path2Models BMID000000141764, a genome-scale metabolic model of Pelobacter carbinolicus (strain DSM 2380 / Gra Bd 1): 2 reactions and 2 genes.
The model assigns no subsystems; reactions are grouped by the KEGG pathway of their KEGG reaction, so a group may be only a fragment of its pathway. Arrows are two-way because the pipeline did not curate directions.

1. retinol:NAD+ oxidoreductase, EC 1.1.1.1, 1.1.1.105
   H(+) + NADH(2-) + retinal ⇌ all-trans-retinol + NAD(+)  (intracellular)
   Genes: Pcar_1246 or Pcar_2506

2. retinol: NADP+ oxidoreductase, EC 1.1.1.-, 1.1.1.105, 1.1.1.300
   H(+) + retinal + NADPH ⇌ all-trans-retinol + NADP(+)  (intracellular)
   Genes: Pcar_1246 or Pcar_2506

Genes: Pcar_1246, Pcar_2506

Subsystem: Retinol metabolism